Organism: Bos taurus
Category: Metabolite Pathway / Metabolic
Propagated by homology from SMP0022845

## Summary
A triglyceride (TG, triacylglycerol, TAG, or triacylglyceride) is an ester derived from glycerol and three fatty acids. Triglycerides are the main constituents of body fat in humans and other animals, as well as vegetable fat. They are also present in the blood to enable the bidirectional transference of adipose fat and blood glucose from the liver, and are a major component of human skin oils. (Wikipedia) De novo biosynthesis of triglycerides is also known as the phosphatidic acid pathway, and it is mainly associated with the liver and adipose tissue. All membrane-localized enzymes are coloured dark green in the image. First, dihydroxyacetone phosphate (or glycerone phosphate) from glycolysis is used by the cytosolic enzyme glycerol-3-phosphate dehydrogenase [NAD(+)] to synthesize sn-glycerol 3-phosphate. Second, the mitochondrial outer membrane enzyme glycerol-3-phosphate acyltransferase esterifies an acyl-group to the sn-1 position of sn-glycerol 3-phosphate to form 1-acyl-sn-glycerol 3-phosphate (lysophosphatidic acid or LPA). The next three steps are localized to the endoplasmic reticulum membrane. The enzyme 1-acyl-sn-glycerol-3-phosphate acyltransferase converts LPA into phosphatidic acid (1,2-diacyl-sn-glycerol 3-phosphate) by esterifying an acyl-group to the sn-2 position of the glycerol backbone. Next, magnesium-dependent phosphatidate phosphatase catalyzes the conversion of phosphatidic acid into diacylglycerol. Last, the enzyme diacylglycerol O-acyltransferase synthesizes triacylglycerol from diacylglycerol and a fatty acyl-CoA.

## Reactions among these elements
1. Dihydroxyacetone phosphate + NADH => Glycerol 3-phosphate + NAD; catalysed by Glycerol-3-phosphate dehydrogenase [NAD(+)], cytoplasmic (GPD1)
2. Gondoyl-CoA + Glycerol 3-phosphate => Coenzyme A + LysoPA(20:1(11Z)/0:0); catalysed by Glycerol-3-phosphate acyltransferase (GNPAT)
3. LysoPA(20:1(11Z)/0:0) + Arachidonyl-CoA => Coenzyme A + PA(20:1(11Z)/20:4(5Z,8Z,11Z,14Z)); catalysed by 1-Acyl-sn-glycerol-3-phosphate acyltransferase (AGPAT1)
4. PA(20:1(11Z)/20:4(5Z,8Z,11Z,14Z)) + Water => DG(20:1(11Z)/20:4(5Z,8Z,11Z,14Z)/0:0) + Phosphate; catalysed by Phosphatidate phosphatase
5. DG(20:1(11Z)/20:4(5Z,8Z,11Z,14Z)/0:0) + Stearidonoyl-CoA => TG(20:1(11Z)/20:4(5Z,8Z,11Z,14Z)/18:4(6Z,9Z,12Z,15Z)) + Coenzyme A; catalysed by Diacylglycerol O-acyltransferase

## Proteins
Glycerol-3-phosphate dehydrogenase [NAD(+)], cytoplasmic (GPD1, Q5EA88)

## Metabolites
Arachidonyl-CoA; Coenzyme A; DG(20:1(11Z)/20:4(5Z,8Z,11Z,14Z)/0:0); Dihydroxyacetone phosphate; Glycerol 3-phosphate; Gondoyl-CoA; Hydrogen Ion; LysoPA(20:1(11Z)/0:0); NAD; NADH; PA(20:1(11Z)/20:4(5Z,8Z,11Z,14Z)); Phosphate; Stearidonoyl-CoA; TG(20:1(11Z)/20:4(5Z,8Z,11Z,14Z)/18:4(6Z,9Z,12Z,15Z)); Water

## References
PMID 16305752, PMID 16276094, PMID 11860120, PMID 19393038, PMID 11827942, PMID 12077321

Pathway: De Novo Triacylglycerol Biosynthesis TG(20:1(11Z)/20:4(5Z,8Z,11Z,14Z)/18:4(6Z,9Z,12Z,15Z)) (SMP0155491, PW157160)